faecalibacterium_taiwanense (brovolia/bacmodel): L-phenylalanine degradation II (anaerobic)
Organism: Faecalibacterium taiwanense
11 reactions and 3 genes.

1. L-Aspartate:2-oxoglutarate aminotransferase, EC 2.6.1.1, 2.6.1.57, 2.6.1.27
   2-Oxoglutarate + L-Aspartate ⇌ L-Glutamate + Oxaloacetate  (cytosol)
   Genes: scaffold1_size448814_217 or scaffold3_size318724_99 or scaffold4_size319973_3

2. L-Tryptophan:2-oxoglutarate aminotransferase, EC 2.6.1.1, 2.6.1.57, 2.6.1.27
   2-Oxoglutarate + L-Tryptophan ⇌ L-Glutamate + Indolepyruvate  (cytosol)
   Genes: scaffold1_size448814_217 or scaffold3_size318724_99 or scaffold4_size319973_3

3. L-Phenylalanine:2-oxoglutarate aminotransferase, EC 2.6.1.1, 2.6.1.57, 2.6.1.27
   2-Oxoglutarate + L-Phenylalanine ⇌ L-Glutamate + Phenylpyruvate  (cytosol)
   Genes: scaffold1_size448814_217 or scaffold3_size318724_99 or scaffold4_size319973_3

4. L-Tyrosine:2-oxoglutarate aminotransferase, EC 2.6.1.1, 2.6.1.57, 2.6.1.27
   2-Oxoglutarate + L-Tyrosine ⇌ L-Glutamate + p-hydroxyphenylpyruvate  (cytosol)
   Genes: scaffold1_size448814_217 or scaffold3_size318724_99 or scaffold4_size319973_3

5. L-Cysteine:2-oxoglutarate aminotransferase, EC 2.6.1.1, 2.6.1.57, 2.6.1.27
   2-Oxoglutarate + L-Cysteine ⇌ L-Glutamate + Mercaptopyruvate  (cytosol)
   Genes: scaffold1_size448814_217 or scaffold3_size318724_99 or scaffold4_size319973_3

6. L-Cysteate:2-oxoglutarate aminotransferase, EC 2.6.1.1, 2.6.1.57, 2.6.1.27
   2-Oxoglutarate + L-Cysteate ⇌ L-Glutamate + 3-Sulfopyruvate  (cytosol)
   Genes: scaffold1_size448814_217 or scaffold3_size318724_99 or scaffold4_size319973_3

7. 3-Sulfino-L-alanine:2-oxoglutarate aminotransferase, EC 2.6.1.1, 2.6.1.57, 2.6.1.27
   2-Oxoglutarate + 3-Sulfinoalanine ⇌ L-Glutamate + 3-Sulfinopyruvate  (cytosol)
   Genes: scaffold1_size448814_217 or scaffold3_size318724_99 or scaffold4_size319973_3

8. 5-Hydroxy-L-tryptophan:2-oxoglutarate aminotransferase, EC 2.6.1.1, 2.6.1.57, 2.6.1.27
   2-Oxoglutarate + 5-Hydroxy-L-tryptophan ⇌ L-Glutamate + 5-Hydroxyindolepyruvate  (cytosol)
   Genes: scaffold1_size448814_217 or scaffold3_size318724_99 or scaffold4_size319973_3

9. 2-keto-4-methylthiobutyrate transamination, EC 2.6.1.1, 2.6.1.57, 2.6.1.27
   L-Glutamate + 4-methylthio 2-oxobutyrate ⇌ 2-Oxoglutarate + L-Methionine  (cytosol)
   Genes: scaffold1_size448814_217 or scaffold3_size318724_99 or scaffold4_size319973_3

10. L-erythro-4-Hydroxyglutamate:2-oxoglutarate aminotransferase, EC 2.6.1.1, 2.6.1.57, 2.6.1.27
   2-Oxoglutarate + (2S,4R)-2-amino-4-hydroxypentanedioate ⇌ L-Glutamate + (2R)-2-hydroxy-4-oxopentanedioate  (cytosol)
   Genes: scaffold1_size448814_217 or scaffold3_size318724_99 or scaffold4_size319973_3

11. L-arogenate:2-oxoglutarate aminotransferase, EC 2.6.1.1, 2.6.1.57, 2.6.1.27
   Oxaloacetate + Pretyrosine ⇌ L-Aspartate + Prephenate  (cytosol)
   Genes: scaffold1_size448814_217 or scaffold3_size318724_99 or scaffold4_size319973_3

Genes: scaffold1_size448814_217, scaffold3_size318724_99, scaffold4_size319973_3